645127.4 (emmamglass/ProbioticsAndWomensHealth): Porphyrin and chlorophyll metabolism
Organism: Corynebacterium kroppenstedtii DSM 44385
44 reactions and 51 genes.
The model file names no subsystems; reactions are grouped by the subsystem or pathway that their identifiers have in BiGG, VMH, KEGG or MetaCyc, so a group may be only a fragment of its pathway.
The model names genes by KEGG entries, such as fpa:FPR_29210. These are probably homologs, not this organism's own genes.

- S-Adenosyl-L-methionine + Cobalt-precorrin 5B <=> Cobalt-precorrin 6 + S-Adenosyl-homocysteine + H+ in the cytosol. S-Adenosyl-L-Methionine:Cobalt-Precorrin-5B (C1)-Methyltransferase (EC 2.1.1.195), encoded by fpa:FPR_29210 or pth:PTH_0951.
- S-Adenosyl-L-methionine + H+ + Mg-protoporphyrin IX <=> Mg-Protoporphyrin IX 13-monomethyl ester + S-Adenosyl-homocysteine in the cytosol. Magnesium Protoporphyrin Ix Methyltransferase (EC 2.1.1.11), encoded by suam:BOO69_19170.
- 2 S-Adenosyl-L-methionine + UroporphyrinogenIII <=> Precorrin 2 + 2 S-Adenosyl-homocysteine + H+ in the cytosol. Uroporphyrinogen Methyltransferase (EC 2.1.1.107), encoded by ckp:ckrop_1150 or ckp:ckrop_1910.
- Precorrin 5 + H2O + S-Adenosyl-L-methionine <=> S-Adenosyl-homocysteine + Acetate + 2 H+ + Precorrin 6A in the cytosol. Precorrin 5 <=> Precorrin 6X (EC 2.1.1.152), encoded by ckp:ckrop_0458 or mbry:B1812_16085.
- S-Adenosyl-L-methionine + Precorrin 2 <=> Precorrin 3A + S-Adenosyl-homocysteine + H+ in the cytosol. S-Adenosyl-L-methionine:precorrin-4 C20-methyltransferase (EC 2.1.1.130), encoded by ckp:ckrop_0900.
- S-Adenosyl-L-methionine + Cobalt-precorrin 2 <=> Cobalt-factor III + S-Adenosyl-homocysteine + H+ in the cytosol. S-adenosyl-L-methionine:cobalt-factor-II C20-methyltransferase (EC 2.1.1.151), encoded by ckp:ckrop_0900.
- Precorrin 6B + 2 S-Adenosyl-L-methionine <=> Precorrin 8 + CO2 + 2 S-Adenosyl-homocysteine + 2 H+ in the cytosol. S-Adenosyl-L-Methionine:1-Precorrin-6Y C5,15-Methyltransferase (C-12-Decarboxylating) (EC 2.1.1.132), encoded by ckp:ckrop_0904.
- Precorrin 4 + S-Adenosyl-L-methionine <=> Precorrin 5 + S-Adenosyl-homocysteine + H+ in the cytosol. S-adenosyl-L-methionine:precorrin-4 C11 methyltransferase (EC 2.1.1.133), encoded by ckp:ckrop_0903.
- Cobalt-precorrin 4 + S-Adenosyl-L-methionine <=> Cobalt-precorrin 5 + S-Adenosyl-homocysteine in the cytosol. Precorrin-4 C11-Methyltransferase (EC 2.1.1.133), encoded by ckp:ckrop_0903.
- Precorrin 3B + S-Adenosyl-L-methionine <=> Precorrin 4 + S-Adenosyl-homocysteine + 2 H+ in the cytosol. S-Adenosyl-L-methionine:precorrin-3B C17-methyltransferase (EC 2.1.1.131), encoded by ckp:ckrop_0901.
- Cobalt-precorrin 3 + S-Adenosyl-L-methionine <=> Cobalt-precorrin 4 + S-Adenosyl-homocysteine + H+ in the cytosol. precorrin-3B C17-methyltransferase (EC 2.1.1.131), encoded by ckp:ckrop_0901.
- Precorrin 8 + 3 H+ <=> Hydrogenobyrinate in the cytosol. Precorrin 8X 11,12-methylmutase (EC 5.4.1.2, 5.4.99.61), encoded by ckp:ckrop_0899 or ncn:BZZ01_21235.
- 2 H2O + 2 ATP + 2 L-Glutamine + Hydrogenobyrinate <=> 2 ADP + 2 Phosphate + 2 L-Glutamate + 2 H+ + Hydrogenobyrinate diamide in the cytosol. rxn06887 (EC 6.3.5.9), encoded by ckp:ckrop_1151.
- Adenosyl cobyrinate diamide + 4 H2O + 4 ATP + 4 L-Glutamine <=> Adenosylcobyric acid + 4 ADP + 4 Phosphate + 4 L-Glutamate + 4 H+ in the cytosol. adenosylcobyric acid synthase (glutamine-hydrolysing) (EC 6.3.5.10), encoded by tfr:BR63_04705 or ckp:ckrop_1158.
- 2 H2O + 2 ATP + 2 L-Glutamine + Cobyrinate <=> 2 ADP + 2 Phosphate + 2 L-Glutamate + 2 H+ + Cob(II)yrinate diamide in the cytosol. Cobyrinate:L-Glutamine Amido-Ligase (Adp-Forming) (EC 6.3.5.11), encoded by ckp:ckrop_1151.
- Hydrogenobyrinate diamide + H2O + ATP + Co2+ <=> Cob(II)yrinate diamide + ADP + Phosphate + 5 H+ in the cytosol. Hydrogenobyrinic-Acid-A,C-Diamide:Cobalt Cobalt-Ligase (Adp-Forming) (EC 6.6.1.2), encoded by ckp:ckrop_0897.
- (R)-1-Aminopropan-2-yl phosphate + ATP + Adenosylcobyric acid <=> Adenosyl cobinamide phosphate + ADP + Phosphate + H+ in the cytosol. Adenosylcobinamide-Phosphate Synthase (EC 6.3.1.10), encoded by ckp:ckrop_0678.
- GTP + Adenosyl cobinamide <=> GDP + H+ + Adenosyl cobinamide phosphate in the cytosol. rxn04413 (EC 2.7.1.156), encoded by ckp:ckrop_0704.
- GTP + Adenosyl cobinamide phosphate <=> Adenosylcobinamide-GDP + PPi in the cytosol. Adenosyl cobinamide phosphate guanyltransferase (EC 2.7.7.62), encoded by ckp:ckrop_0704.
- alpha-Ribazole + Adenosylcobinamide-GDP <=> H+ + GMP + Calomide in the cytosol. Cobs (EC 2.7.8.26), encoded by ckp:ckrop_0702.
- Cbl + ATP <=> Calomide + Triphosphate in the cytosol. Atp:Cob(I)Alamin Co-Beta-Adenosyltransferase (EC 2.5.1.17), encoded by ckp:ckrop_0423 or ckp:ckrop_1152.
- Cobinamide + ATP <=> Triphosphate + Adenosyl cobinamide in the cytosol. ATP:cobinamide Cobeta-adenosyltransferase (EC 2.5.1.17), encoded by ckp:ckrop_0423 or ckp:ckrop_1152.
- Cob(I)yrinate diamide + ATP <=> Adenosyl cobyrinate diamide + Triphosphate in the cytosol. ATP:cob(I)yrinic acid-a,c-diamide Cobeta-adenosyltransferase (EC 2.5.1.17), encoded by ckp:ckrop_0423 or ckp:ckrop_1152.
- 1-Aminopropan-2-ol + ATP + Adenosylcobyric acid <=> ADP + Phosphate + H+ + Adenosyl cobinamide in the cytosol. adenosylcobyric acid:(R)-1-aminopropan-2-ol ligase (ADP-forming) (EC 6.3.1.10), encoded by ckp:ckrop_0678.
- Adenosyl cobinamide + ATP <=> Adenosyl cobinamide phosphate + ADP + H+ in the cytosol. Adenosyl cobinamide kinase (EC 2.7.1.156), encoded by ckp:ckrop_0704.
- Precorrin 3A + NADH + O2 + 2 H+ <=> Precorrin 3B + H2O + NAD in the cytosol. precorrin-3A,NADH:oxygen oxidoreductase (20-hydroxylating) (EC 1.14.13.83), encoded by ckp:ckrop_0898.
- Precorrin 6B + NADP <=> Precorrin 6A + NADPH + H+ in the cytosol. precorrin-6Y:NADP+ oxidoreductase (EC 1.3.1.54), encoded by ckp:ckrop_0902.
- NADPH + 2 H+ + Cobalt-precorrin 6 <=> Cobalt-precorrin 6B + NADP in the cytosol. precorrin-6A reductase (EC 1.3.1.54), encoded by ckp:ckrop_0902.
- UroporphyrinogenI + 4 H+ => CoproporphyrinogenI + 4 CO2 in the cytosol. RXN-10642 (EC 4.1.1.37), encoded by ckp:ckrop_1049.
- Co2+ + Sirohydrochlorin <=> Cobalt-precorrin 2 + 2 H+ in the cytosol. Anaerobic Cobalt Chelatase (EC 4.99.1.3), encoded by ckp:ckrop_1689 or kal:KALB_1452 or ckp:ckrop_0807.
- Nicotinate ribonucleotide + Dimethylbenzimidazole <=> Niacin + alpha-Ribazole 5'-phosphate + H+ in the cytosol. CobT (EC 2.4.2.21), encoded by bpl:BURPS1106A_1037 or ckp:ckrop_0703 or bpsa:BBU_1201 or ckp:ckrop_1472.
- H2O + alpha-Ribazole 5'-phosphate => alpha-Ribazole + Phosphate in the cytosol. alpha-ribazole 5-phosphate phosphatase (EC 3.1.3.73), encoded by ckp:ckrop_0684 or gob:Gobs_3460.
- Cobalt-precorrin 8 <=> Cobyrinate + H+ in the cytosol. precorrin-8X methylmutase (EC 5.4.1.2, 5.4.99.60), encoded by ckp:ckrop_0899 or ncn:BZZ01_21235.
- L-Glutamate1-semialdehyde <=> 5-Aminolevulinate in the cytosol. (S)-4-Amino-5-oxopentanoate 4,5-aminomutase (EC 5.4.3.8), encoded by ckp:ckrop_1905.
- 2 5-Aminolevulinate => 2 H2O + H+ + Porphobilinogen in the cytosol. 5-Aminolevulinate hydro-lyase(adding 5-aminolevulinate and (EC 4.2.1.24), encoded by ckp:ckrop_1909.
- 4 Porphobilinogen + H2O => Hydroxymethylbilane + 4 NH3 in the cytosol. (4-[2-carboxyethyl]-3-[carboxymethyl]pyrrol-2-yl)methyltransferase (hydrolysing) (EC 2.5.1.61, 4.3.1.8), encoded by ckp:ckrop_1911.
- Hydroxymethylbilane <=> H2O + UroporphyrinogenIII in the cytosol. Hydroxymethylbilane hydro-lyase(cyclizing) (EC 4.2.1.75), encoded by ckp:ckrop_1910.
- UroporphyrinogenIII + 4 H+ => CoproporphyrinogenIII + 4 CO2 in the cytosol. Uroporphyrinogen Iii Decarboxylase (EC 4.1.1.37), encoded by ckp:ckrop_1049.
- 2 S-Adenosyl-L-methionine + CoproporphyrinogenIII <=> ProtoporphyrinogenIX + 2 5'-Deoxyadenosine + 2 CO2 + 2 L-Methionine in the cytosol. Coproporphyrinogen-Iii:S-Adenosyl-L-Methionine Oxidoreductase(Decarboxylating) (EC 1.3.98.3, 1.3.99.22), encoded by tro:trd_1436.
- 3 O2 + 2 ProtoporphyrinogenIX <=> 6 H2O + 2 Protoporphyrin in the cytosol. Protoporphyrinogen Oxidase (Ppox) (EC 1.3.3.4), encoded by ckp:ckrop_1048 or lxx:Lxx01060.
- Mg + Protoporphyrin + H2O + ATP <=> Mg-protoporphyrin IX + ADP + Phosphate + 3 H+ in the cytosol. Magnesium-protoporphyrin IX chelatase (EC 6.6.1.1), encoded by ckp:ckrop_0622 or ckp:ckrop_0621 or ckp:ckrop_0623 or ckp:ckrop_1154 or tid:Thein_1998 or nno:NONO_c55210.
- Protoporphyrin + Fe2+ <=> Heme + 2 H+ in the cytosol. FCLT (EC 4.99.1.1), encoded by ckp:ckrop_0936 or amy:ADJ76_01665.
- H2O + Heme + Farnesyldiphosphate <=> hemeO + PPi + H+ in the cytosol. Heme O Biosynthesis (EC 2.5.1.-), encoded by ckp:ckrop_0958.
- 4 Fe2+ + O2 + 4 H+ <=> 4 fe3 + 2 H2O in the cytosol. Ferroxidase, Iron Ii:Oxygen Oxidoreductase (EC 1.16.3.1), encoded by ckp:ckrop_1938 or gau:GAU_3352.